Lipopolysaccharide biosynthesis in Bacteroides vulgatus ERR2221267
Subsystem of AGORA2 Bacteroides vulgatus ERR2221267, a genome-scale metabolic model of Bacteroides vulgatus ERR2221267, version 2.01. It holds 30 reactions and 9 genes.

- D-Arabinose 5-phosphate + H2O + Phosphoenolpyruvate <=> 3-Deoxy-D-manno-octulosonate 8-phosphate + phosphate in the cytosol. 3-deoxy-D-manno-octulosonic-acid 8-phosphate synthease, reversible (EC 2.5.1.55), encoded by ERR2221267.contigs.RAST.CDS.2874.
- H2O + 3-Deoxy-D-manno-octulosonate 8-phosphate => 3-Deoxy-D-manno-2-octulosonate + phosphate in the cytosol. 3-deoxy-manno-octulosonate-8-phosphatase (EC 3.1.3.45), encoded by ERR2221267.contigs.RAST.CDS.3386.
- CTP + 3-Deoxy-D-manno-2-octulosonate => CMP-3-deoxy-D-manno-octulosonate + Diphosphate in the cytosol. 3-deoxy-manno-octulosonate cytidylyltransferase (EC 2.7.7.38), encoded by ERR2221267.contigs.RAST.CDS.2019.
- CMP-3-deoxy-D-manno-octulosonate + KDO-lipid IV(A) <=> CMP + H+ + KDO(2)-lipid IV(A) in the cytosol. 3-deoxy-D-manno-octulosonic acid transferase (EC 2.4.99.13), no gene assigned.
- Dodecanoyl-ACP (n-C12:0ACP) + KDO(2)-lipid IV(A) => acyl carrier protein + KDO(2)-lipid IV(A) with laurate in the cytosol. Endotoxin Synthesis (lauroyl transferase) (EC 2.3.1.-), encoded by ERR2221267.contigs.RAST.CDS.2712.
- KDO(2)-lipid IV(A) with laurate + Myristoyl-ACP (n-C14:0ACP) => acyl carrier protein + KDO(2)-lipid (A) in the cytosol. Endotoxin Synthesis (myristoyl transferase) (EC 2.3.1.-), no gene assigned.
- ADP-L-glycero-D-manno-heptose + KDO(2)-lipid (A) => ADP + H+ + heptosyl-kdo2-lipidA in the cytosol. heptosyltransferase I (LPS core synthesis) (EC 2.4.1.-), no gene assigned.
- ADP-L-glycero-D-manno-heptose + heptosyl-kdo2-lipidA => ADP + H+ + heptosyl-heptosyl-kdo2-lipidA in the cytosol. heptosyltransferase II (LPS core synthesis) (EC 2.4.1.-), no gene assigned.
- ATP + heptosyl-heptosyl-kdo2-lipidA => ADP + H+ + phospho-heptosyl-heptosyl-kdo2-lipidA in the cytosol. LPS heptose kinase I (LPS core synthesis) (EC 2.7.1.166), no gene assigned.
- ADP-L-glycero-D-manno-heptose + phospho-heptosyl-heptosyl-kdo2-lipidA => ADP + H+ + heptosyl-phospho-heptosyl-heptosyl-kdo2-lipidA in the cytosol. heptosyltransferase III (LPS core synthesis) (EC 2.4.1.-), no gene assigned.
- ATP + heptosyl-phospho-heptosyl-heptosyl-kdo2-lipidA => ADP + H+ + phospho-heptosyl-phospho-heptosyl-heptosyl-kdo2-lipidA in the cytosol. LPS heptose kinase II (LPS core synthesis) (EC 2.7.1.167), no gene assigned.
- CMP-3-deoxy-D-manno-octulosonate + phospho-heptosyl-phospho-heptosyl-heptosyl-kdo2-lipidA => CMP + H+ + kdo-phospho-heptosyl-phospho-heptosyl-heptosyl-kdo2-lipidA in the cytosol. 3-deoxy-D-manno-octulosonic acid transferase III (LPS core biosynthesis) (EC 2.4.99.12), no gene assigned.
- dTDP-L-rhamnose + kdo-phospho-heptosyl-phospho-heptosyl-heptosyl-kdo2-lipidA => dTDP + H+ + inner core oligosaccharide lipid A (E coli) in the cytosol. rhamnosyltransferase I (LPS core biosynthesis) (EC 2.4.1.-), no gene assigned.
- inner core oligosaccharide lipid A (E coli) + UDPglucose => glucosyl-inner core oligosaccharide lipid A + H+ + UDP in the cytosol. glucosyltransferase I (LPS core synthesis) (EC 2.4.1.-), no gene assigned.
- glucosyl-inner core oligosaccharide lipid A + UDPglucose => galactosyl-glucosyl-inner core oligosaccharide lipid A + H+ + UDP in the cytosol. galactosyltransferase I (LPS core synthesis) (EC 2.4.1.-), no gene assigned.
- galactosyl-glucosyl-inner core oligosaccharide lipid A + UDPglucose => glucosyl-galactosyl-glucosyl-inner core oligosaccharide lipid A + H+ + UDP in the cytosol. glucosyltransferase II (LPS core synthesis) (EC 2.4.1.-), no gene assigned.
- glucosyl-galactosyl-glucosyl-inner core oligosaccharide lipid A + UDPglucose => glucosyl-glucosyl-galactosyl-glucosyl-inner core oligosaccharide lipid A + H+ + UDP in the cytosol. glucosyltransferase III (LPS core synthesis) (EC 2.4.1.-), no gene assigned.
- ADP-L-glycero-D-manno-heptose + glucosyl-glucosyl-galactosyl-glucosyl-inner core oligosaccharide lipid A => ADP + core oligosaccharide lipid A + H+ in the cytosol. heptosyltransferase IV (LPS core synthesis) (EC 2.4.1.56), no gene assigned.
- CMP-3-deoxy-D-manno-octulosonate + 2,3,23-Tetrakis(beta-hydroxymyristoyl)-D-glucosaminyl-1,6-beta-D-glucosamine 1,4-bisphosphate => CMP + H+ + KDO-lipid IV(A) in the cytosol. 3-deoxy-D-manno-octulosonic acid transferase (EC 2.4.99.12), no gene assigned.
- Sedoheptulose 7-phosphate <=> D-Glycero-D-manno-heptose 7-phosphate in the cytosol. sedoheptulose 7-phosphate isomerase (reversible) (EC 5.3.1.-), no gene assigned.
- ATP + D-Glycero-D-manno-heptose 7-phosphate => ADP + D-Glycero-D-manno-heptose 1,7-bisphosphate + H+ in the cytosol. D-glycero-D-manno-heptose 7-phosphate kinase (EC 2.7.1.167, 2.7.7.70), no gene assigned.
- D-Glycero-D-manno-heptose 1,7-bisphosphate + H2O => D-Glycero-D-manno-heptose 1-phosphate + phosphate in the cytosol. D-glycero-D-manno-heptose 1,7-bisphosphate phosphatase (EC 3.1.3.82, 3.1.3.83), no gene assigned.
- ATP + D-Glycero-D-manno-heptose 1-phosphate + H+ => ADP-D-glycero-D-manno-heptose + Diphosphate in the cytosol. D-glycero-D-manno-hepose 1-phosphate adenyltransferase (EC 2.7.1.167, 2.7.7.70), no gene assigned.
- ADP-D-glycero-D-manno-heptose => ADP-L-glycero-D-manno-heptose in the cytosol. ADP-D-glycero-D-manno-heptose epimerase (EC 5.1.3.20), no gene assigned.
- dTDP-4-dehydro-6-deoxy-L-mannose(2-) + H+ + NADPH <=> dTDP-L-rhamnose + NADP+ in the cytosol. dTDP-4-dehydrorhamnose reductase, reversible (EC 1.1.1.133), encoded by ERR2221267.contigs.RAST.CDS.1890.
- H2O + UDP-3-O-(3-hydroxytetradecanoyl)-N-acetylglucosamine => Acetate + UDP-3-O-(3-hydroxytetradecanoyl)-D-glucosamine in the cytosol. UDP-3-O-acetylglucosamine deacetylase (EC 3.5.1.108), no gene assigned.
- (R)-3-Hydroxytetradecanoyl-[acyl-carrier protein] + UDP-3-O-(3-hydroxytetradecanoyl)-D-glucosamine => acyl carrier protein + H+ + UDP-2,3-bis(3-hydroxytetradecanoyl)glucosamine in the cytosol. UDP-3-O-(3-hydroxymyristoyl)glucosamine acyltransferase (EC 2.3.1.191), encoded by ERR2221267.contigs.RAST.CDS.1910.
- 2,3-Bis(3-hydroxytetradecanoyl)-beta-D-glucosaminyl 1-phosphate + UDP-2,3-bis(3-hydroxytetradecanoyl)glucosamine => H+ + Lipid A Disaccharide + UDP in the cytosol. Lipid A disaccaride synthase (EC 2.4.1.182), encoded by ERR2221267.contigs.RAST.CDS.3699.
- ATP + Lipid A Disaccharide => ADP + H+ + 2,3,23-Tetrakis(beta-hydroxymyristoyl)-D-glucosaminyl-1,6-beta-D-glucosamine 1,4-bisphosphate in the cytosol. Tetraacyldisaccharide 4kinase (EC 2.7.1.130), encoded by ERR2221267.contigs.RAST.CDS.115.
- H2O + UDP-2,3-bis(3-hydroxytetradecanoyl)glucosamine => 2 H+ + 2,3-Bis(3-hydroxytetradecanoyl)-beta-D-glucosaminyl 1-phosphate + UMP in the cytosol. UDP-sugar hydrolase (EC 3.6.1.45), encoded by ERR2221267.contigs.RAST.CDS.4108.

Genes: ERR2221267.contigs.RAST.CDS.2712, ERR2221267.contigs.RAST.CDS.2019, ERR2221267.contigs.RAST.CDS.3386, ERR2221267.contigs.RAST.CDS.2874, ERR2221267.contigs.RAST.CDS.3699, ERR2221267.contigs.RAST.CDS.1890, ERR2221267.contigs.RAST.CDS.115, ERR2221267.contigs.RAST.CDS.1910, ERR2221267.contigs.RAST.CDS.4108